A KEGG organism pathway
Organism: Leptotrichia sp. oral taxon 847 (Prokaryotes > Bacteria > Fusobacteriota > Leptotrichia)
The steps and any description are KEGG's general ones. This genome's genes are matched to them by orthology.
Only part of this genome's gene assignments is listed here.

Reaction sequence 1:
1) Acetyl-[acyl-carrier protein] + Malonyl-[acyl-carrier protein] => Acetoacetyl-[acp]. Acetyl-[acyl-carrier protein] + Malonyl-[acyl-carrier protein] <=> Acetoacetyl-[acp] + CO2 + Acyl-carrier protein (R04355, EC 2.3.1.179). Catalysed by 3-oxoacyl-[acyl-carrier-protein] synthase II: AXF11_01475.
2) Acetoacetyl-[acp] => (3R)-3-Hydroxybutanoyl-[acyl-carrier protein]. (3R)-3-Hydroxybutanoyl-[acyl-carrier protein] + NADP+ <=> Acetoacetyl-[acp] + NADPH + H+ (R04533, EC 1.1.1.100). Catalysed by 3-oxoacyl-[acyl-carrier protein] reductase: AXF11_03650.
3) (3R)-3-Hydroxybutanoyl-[acyl-carrier protein] => But-2-enoyl-[acyl-carrier protein]. (3R)-3-Hydroxybutanoyl-[acyl-carrier protein] <=> But-2-enoyl-[acyl-carrier protein] + H2O (R04428, EC 4.2.1.59). Catalysed by 3-hydroxyacyl-[acyl-carrier-protein] dehydratase: AXF11_00080.
4) But-2-enoyl-[acyl-carrier protein] => Butyryl-[acp]. Butyryl-[acp] + NAD+ <=> But-2-enoyl-[acyl-carrier protein] + NADH + H+ (R04429, EC 1.3.1.9). Catalysed by enoyl-[acyl-carrier protein] reductase / trans-2-enoyl-CoA reductase (NAD+): AXF11_00675.
5) Butyryl-[acp] + Malonyl-[acyl-carrier protein] => 3-Oxohexanoyl-[acp]. Butyryl-[acp] + Malonyl-[acyl-carrier protein] <=> 3-Oxohexanoyl-[acp] + CO2 + Acyl-carrier protein (R04952, EC 2.3.1.179). Catalysed by 3-oxoacyl-[acyl-carrier-protein] synthase II: AXF11_01475.
6) 3-Oxohexanoyl-[acp] => (3R)-3-Hydroxyhexanoyl-[acyl-carrier protein]. (3R)-3-Hydroxyhexanoyl-[acyl-carrier protein] + NADP+ <=> 3-Oxohexanoyl-[acp] + NADPH + H+ (R04953, EC 1.1.1.100). Catalysed by 3-oxoacyl-[acyl-carrier protein] reductase: AXF11_03650.
7) (3R)-3-Hydroxyhexanoyl-[acyl-carrier protein] => trans-Hex-2-enoyl-[acp]. (3R)-3-Hydroxyhexanoyl-[acyl-carrier protein] <=> trans-Hex-2-enoyl-[acp] + H2O (R04954, EC 4.2.1.59). Catalysed by 3-hydroxyacyl-[acyl-carrier-protein] dehydratase: AXF11_00080.
8) trans-Hex-2-enoyl-[acp] => Hexanoyl-[acp]. Hexanoyl-[acp] + NAD+ <=> trans-Hex-2-enoyl-[acp] + NADH + H+ (R04955, EC 1.3.1.9). Catalysed by enoyl-[acyl-carrier protein] reductase / trans-2-enoyl-CoA reductase (NAD+): AXF11_00675.
9) Hexanoyl-[acp] + Malonyl-[acyl-carrier protein] => 3-Oxooctanoyl-[acp]. Hexanoyl-[acp] + Malonyl-[acyl-carrier protein] <=> 3-Oxooctanoyl-[acp] + CO2 + Acyl-carrier protein (R04957, EC 2.3.1.179). Catalysed by 3-oxoacyl-[acyl-carrier-protein] synthase II: AXF11_01475.
10) 3-Oxooctanoyl-[acp] => (3R)-3-Hydroxyoctanoyl-[acyl-carrier protein]. (3R)-3-Hydroxyoctanoyl-[acyl-carrier protein] + NADP+ <=> 3-Oxooctanoyl-[acp] + NADPH + H+ (R04536, EC 1.1.1.100). Catalysed by 3-oxoacyl-[acyl-carrier protein] reductase: AXF11_03650.
11) (3R)-3-Hydroxyoctanoyl-[acyl-carrier protein] => trans-Oct-2-enoyl-[acp]. (3R)-3-Hydroxyoctanoyl-[acyl-carrier protein] <=> trans-Oct-2-enoyl-[acp] + H2O (R04537, EC 4.2.1.59). Catalysed by 3-hydroxyacyl-[acyl-carrier-protein] dehydratase: AXF11_00080.
12) trans-Oct-2-enoyl-[acp] => Octanoyl-[acp]. Octanoyl-[acp] + NAD+ <=> trans-Oct-2-enoyl-[acp] + NADH + H+ (R04958, EC 1.3.1.9). Catalysed by enoyl-[acyl-carrier protein] reductase / trans-2-enoyl-CoA reductase (NAD+): AXF11_00675.
13) Octanoyl-[acp] + Malonyl-[acyl-carrier protein] => 3-Oxodecanoyl-[acp]. Octanoyl-[acp] + Malonyl-[acyl-carrier protein] <=> 3-Oxodecanoyl-[acp] + CO2 + Acyl-carrier protein (R04960, EC 2.3.1.179). Catalysed by 3-oxoacyl-[acyl-carrier-protein] synthase II: AXF11_01475.
14) 3-Oxodecanoyl-[acp] => (3R)-3-Hydroxydecanoyl-[acyl-carrier protein]. (3R)-3-Hydroxydecanoyl-[acyl-carrier protein] + NADP+ <=> 3-Oxodecanoyl-[acp] + NADPH (R04534, EC 1.1.1.100). Catalysed by 3-oxoacyl-[acyl-carrier protein] reductase: AXF11_03650.
15) (3R)-3-Hydroxydecanoyl-[acyl-carrier protein] => trans-Dec-2-enoyl-[acp]. (3R)-3-Hydroxydecanoyl-[acyl-carrier protein] <=> trans-Dec-2-enoyl-[acp] + H2O (R04535, EC 4.2.1.59). Catalysed by 3-hydroxyacyl-[acyl-carrier-protein] dehydratase: AXF11_00080.
16) trans-Dec-2-enoyl-[acp] => Decanoyl-[acp]. Decanoyl-[acp] + NAD+ <=> trans-Dec-2-enoyl-[acp] + NADH + H+ (R04961, EC 1.3.1.9). Catalysed by enoyl-[acyl-carrier protein] reductase / trans-2-enoyl-CoA reductase (NAD+): AXF11_00675.
17) Decanoyl-[acp] + Malonyl-[acyl-carrier protein] => 3-Oxododecanoyl-[acp]. Decanoyl-[acp] + Malonyl-[acyl-carrier protein] <=> 3-Oxododecanoyl-[acp] + CO2 + Acyl-carrier protein (R04963, EC 2.3.1.179). Catalysed by 3-oxoacyl-[acyl-carrier-protein] synthase II: AXF11_01475.
18) 3-Oxododecanoyl-[acp] => (3R)-3-Hydroxydodecanoyl-[acyl-carrier protein]. (3R)-3-Hydroxydodecanoyl-[acyl-carrier protein] + NADP+ <=> 3-Oxododecanoyl-[acp] + NADPH + H+ (R04964, EC 1.1.1.100). Catalysed by 3-oxoacyl-[acyl-carrier protein] reductase: AXF11_03650.
19) (3R)-3-Hydroxydodecanoyl-[acyl-carrier protein] => trans-Dodec-2-enoyl-[acp]. (3R)-3-Hydroxydodecanoyl-[acyl-carrier protein] <=> trans-Dodec-2-enoyl-[acp] + H2O (R04965, EC 4.2.1.59). Catalysed by 3-hydroxyacyl-[acyl-carrier-protein] dehydratase: AXF11_00080.
20) trans-Dodec-2-enoyl-[acp] => Dodecanoyl-[acyl-carrier protein]. Dodecanoyl-[acyl-carrier protein] + NAD+ <=> trans-Dodec-2-enoyl-[acp] + NADH + H+ (R04724, EC 1.3.1.9). Catalysed by enoyl-[acyl-carrier protein] reductase / trans-2-enoyl-CoA reductase (NAD+): AXF11_00675.
21) Dodecanoyl-[acyl-carrier protein] + Malonyl-[acyl-carrier protein] => 3-Oxotetradecanoyl-[acp]. Dodecanoyl-[acyl-carrier protein] + Malonyl-[acyl-carrier protein] <=> 3-Oxotetradecanoyl-[acp] + CO2 + Acyl-carrier protein (R04726, EC 2.3.1.179). Catalysed by 3-oxoacyl-[acyl-carrier-protein] synthase II: AXF11_01475.
22) 3-Oxotetradecanoyl-[acp] => (3R)-3-Hydroxytetradecanoyl-[acyl-carrier protein]. (3R)-3-Hydroxytetradecanoyl-[acyl-carrier protein] + NADP+ <=> 3-Oxotetradecanoyl-[acp] + NADPH + H+ (R04566, EC 1.1.1.100). Catalysed by 3-oxoacyl-[acyl-carrier protein] reductase: AXF11_03650.
23) (3R)-3-Hydroxytetradecanoyl-[acyl-carrier protein] => trans-Tetradec-2-enoyl-[acp]. (3R)-3-Hydroxytetradecanoyl-[acyl-carrier protein] <=> trans-Tetradec-2-enoyl-[acp] + H2O (R04568, EC 4.2.1.59). Catalysed by 3-hydroxyacyl-[acyl-carrier-protein] dehydratase: AXF11_00080.
24) trans-Tetradec-2-enoyl-[acp] => Tetradecanoyl-[acp]. Tetradecanoyl-[acp] + NAD+ <=> trans-Tetradec-2-enoyl-[acp] + NADH + H+ (R04966, EC 1.3.1.9). Catalysed by enoyl-[acyl-carrier protein] reductase / trans-2-enoyl-CoA reductase (NAD+): AXF11_00675.
25) Tetradecanoyl-[acp] + Malonyl-[acyl-carrier protein] => 3-Oxohexadecanoyl-[acp]. Tetradecanoyl-[acp] + Malonyl-[acyl-carrier protein] <=> 3-Oxohexadecanoyl-[acp] + CO2 + Acyl-carrier protein (R04968, EC 2.3.1.179). Catalysed by 3-oxoacyl-[acyl-carrier-protein] synthase II: AXF11_01475.
26) 3-Oxohexadecanoyl-[acp] => (3R)-3-Hydroxypalmitoyl-[acyl-carrier protein]. (3R)-3-Hydroxypalmitoyl-[acyl-carrier protein] + NADP+ <=> 3-Oxohexadecanoyl-[acp] + NADPH + H+ (R04543, EC 1.1.1.100). Catalysed by 3-oxoacyl-[acyl-carrier protein] reductase: AXF11_03650.
27) (3R)-3-Hydroxypalmitoyl-[acyl-carrier protein] => trans-Hexadec-2-enoyl-[acp]. (3R)-3-Hydroxypalmitoyl-[acyl-carrier protein] <=> trans-Hexadec-2-enoyl-[acp] + H2O (R04544, EC 4.2.1.59). Catalysed by 3-hydroxyacyl-[acyl-carrier-protein] dehydratase: AXF11_00080.
28) trans-Hexadec-2-enoyl-[acp] => Hexadecanoyl-[acp]. Hexadecanoyl-[acp] + NAD+ <=> trans-Hexadec-2-enoyl-[acp] + NADH + H+ (R04969, EC 1.3.1.9). Catalysed by enoyl-[acyl-carrier protein] reductase / trans-2-enoyl-CoA reductase (NAD+): AXF11_00675.

Reaction sequence 2 (genes listed for only part of it):
1) Acetyl-CoA => Malonyl-CoA. ATP + Acetyl-CoA + HCO3- <=> ADP + Orthophosphate + Malonyl-CoA (R00742, EC 6.4.1.2). Catalysed by acetyl-CoA carboxylase, biotin carboxylase subunit: AXF11_07965; acetyl-CoA carboxylase carboxyl transferase subunit alpha: AXF11_08405; acetyl-CoA carboxylase carboxyl transferase subunit beta: AXF11_08400; acetyl-CoA carboxylase biotin carboxyl carrier protein: AXF11_07960.
2) Malonyl-CoA => Malonyl-[acyl-carrier protein]. Malonyl-CoA + Acyl-carrier protein <=> CoA + Malonyl-[acyl-carrier protein] (R01626, EC 2.3.1.39). Catalysed by [acyl-carrier-protein] S-malonyltransferase: AXF11_01485.
3) From the substrate of step 1: Acetyl-CoA => Acetyl-[acyl-carrier protein]. Reaction R01624.
4) Acetyl-[acyl-carrier protein] + Malonyl-[acyl-carrier protein] => Acetoacetyl-[acp]. Reaction R04355 (AXF11_01475), as in step 1 of reaction sequence 1.
  Alternative to steps 3-4: Acetyl-CoA + Malonyl-[acyl-carrier protein] => Acetoacetyl-[acp]. Acetyl-CoA + Malonyl-[acyl-carrier protein] <=> Acetoacetyl-[acp] + CoA + CO2 (R10707, EC 2.3.1.180). Catalysed by 3-oxoacyl-[acyl-carrier-protein] synthase III: AXF11_01495.

Further reactions:
  Hexadecanoic acid => Palmitoyl-CoA. ATP + Hexadecanoic acid + CoA <=> AMP + Palmitoyl-CoA + Diphosphate (R01280, EC 6.2.1.3). Catalysed by long-chain-fatty-acid---CoA ligase: AXF11_06075.
  Hexadecanoyl-[acp] => 3-Oxostearoyl-[acp]. Hexadecanoyl-[acp] + Malonyl-[acyl-carrier protein] <=> 3-Oxostearoyl-[acp] + Acyl-carrier protein + CO2 (R07762, EC 2.3.1.179). Catalysed by 3-oxoacyl-[acyl-carrier-protein] synthase II: AXF11_01475.
  3-Oxostearoyl-[acp] => (3R)-3-Hydroxyoctadecanoyl-[acyl-carrier protein]. 3-Oxostearoyl-[acp] + NADPH + H+ <=> (3R)-3-Hydroxyoctadecanoyl-[acyl-carrier protein] + NADP+ (R07763, EC 1.1.1.100). Catalysed by 3-oxoacyl-[acyl-carrier protein] reductase: AXF11_03650.
  (3R)-3-Hydroxyoctadecanoyl-[acyl-carrier protein] => (2E)-Octadecenoyl-[acp]. (3R)-3-Hydroxyoctadecanoyl-[acyl-carrier protein] <=> (2E)-Octadecenoyl-[acp] + H2O (R07764, EC 2.3.1.-, 4.2.1.-). Catalysed by 3-hydroxyacyl-[acyl-carrier-protein] dehydratase: AXF11_00080.

The pathway described above: Fatty acid metabolism - Leptotrichia sp. oral taxon 847
KEGG pathway lot01212
Class: Pathway map

Modules complete in this genome:
  beta-Oxidation, acyl-CoA synthesis (M00086)
  Fatty acid biosynthesis, initiation (M00082)
  Fatty acid biosynthesis, elongation (M00083)
